GCA_002925905.1 (dienerlab/2026_strain_course): sucrose degradation IV (sucrose phosphorylase)
Organism: an organism or community that the file does not name
12 reactions and 6 genes.

reaction | equation | compartment | EC | gene rule | PMID
rxn00547_c0: ATP:D-fructose 6-phosphotransferase | ATP + D-Fructose → H+ + ADP + D-fructose-6-phosphate | cytosol | 2.7.1.1, 2.7.1.2 | PRDB01000006_1_285 or PRDB01000008_1_246 or PRDB01000009_1_21 | -
rxn00558_c0: D-glucose-6-phosphate aldose-ketose-isomerase | D-glucose-6-phosphate ⇌ D-fructose-6-phosphate | cytosol | 5.3.1.9 | PRDB01000001_1_521 | -
rxn02380_c0: beta-D-Glucose 6-phosphate ketol-isomerase | beta-D-Glucose 6-phosphate ⇌ D-fructose-6-phosphate | cytosol | 5.3.1.9 | PRDB01000001_1_521 | -
rxn00704_c0: alpha-D-Glucose 1-phosphate 1,6-phosphomutase | Glucose-1-phosphate ⇌ D-glucose-6-phosphate | cytosol | 5.4.2.2 | PRDB01000008_1_60 | -
rxn01977_c0: alpha-D-Glucose 6-phosphate ketol-isomerase | D-glucose-6-phosphate ⇌ beta-D-Glucose 6-phosphate | cytosol | 5.3.1.9 | PRDB01000001_1_521 | -
rxn12204_c0: alpha-D-glucose 1,6-phosphomutase | Glucose-1-phosphate ⇌ beta-D-Glucose 6-phosphate | cytosol | 5.4.2.2 | PRDB01000008_1_60 | -
rxn00778_c0: D-Ribose 1,5-phosphomutase | Ribose 1-phosphate ⇌ ribose-5-phosphate | cytosol | 5.4.2.2 | PRDB01000001_1_932 or PRDB01000008_1_60 | -
rxn02379_c0: alpha-D-Hexose 1-phosphate 1,6-phosphomutase | alpha-D-Hexose 1-phosphate ⇌ alpha-D-Hexose 6-phosphate | cytosol | 5.4.2.2 | PRDB01000008_1_60 | -
rxn15081_c0: ATP:D-fructose 6-phosphotransferase | ATP + D-Fructose → H+ + ADP + 6-O-phosphonato-beta-D-fructofuranose | cytosol | 2.7.1.1, 2.7.1.2 | PRDB01000006_1_285 or PRDB01000008_1_246 or PRDB01000009_1_21 | -
rxn15364_c0: alpha-D-Glucose 6-phosphate ketol-isomerase | 6-O-phosphonato-alpha-D-glucopyranose ⇌ 6-O-phosphonato-beta-D-fructofuranose | cytosol | 5.3.1.9 | PRDB01000001_1_521 | -
rxn15115_c0: D-Ribose 1,5-phosphomutase | Ribose 1-phosphate ⇌ alpha-D-Ribose 5-phosphate | cytosol | 5.4.2.2 | PRDB01000001_1_932 or PRDB01000008_1_60 | -
rxn15435_c0: ATP:D-fructose 6-phosphotransferase | ATP + FRUCTOSE → H+ + ADP + 6-O-phosphonato-beta-D-fructofuranose | cytosol | 2.7.1.1, 2.7.1.2 | PRDB01000006_1_285 or PRDB01000008_1_246 or PRDB01000009_1_21 | -

Genes: PRDB01000006_1_285, PRDB01000008_1_246, PRDB01000009_1_21, PRDB01000001_1_521, PRDB01000008_1_60, PRDB01000001_1_932